Carbon fixation in photosynthetic organisms in Burkholderiales bacterium 1_1_47
Subsystem of 469610.0 (lanl/friendlyNets), a genome-scale metabolic model of Burkholderiales bacterium 1_1_47. It holds 3 reactions and 2 genes.
The model file names no subsystems; reactions are grouped by the subsystem or pathway that their identifiers have in BiGG, VMH, KEGG or MetaCyc, so a group may be only a fragment of its pathway.

reaction | equation | compartment | EC | gene rule | PMID
Sedoheptulose 1,7-bisphosphate D-glyceraldehyde-3-phosphate-lyase | Sedoheptulose 1,7-bisphosphate ⇌ D-Erythrose4-phosphate + Glycerone-phosphate | cytosol | 4.1.2.-, 4.1.2.13 | EFL83315.1 | -
D-Fructose 6-phosphate:D-glyceraldehyde-3-phosphate glycolaldehyde transferase | D-fructose-6-phosphate + Glyceraldehyde3-phosphate ⇌ D-Xylulose5-phosphate + D-Erythrose4-phosphate | cytosol | 2.2.1.1 | EFL83264.1 | -
D-fructose-6-phosphate D-erythrose-4-phosphate-lyase (adding phosphate, acetyl-phosphate-forming) | 6-O-phosphonato-beta-D-fructofuranose + Phosphate → H2O + Acetylphosphate + D-Erythrose4-phosphate | cytosol | 4.1.2.22 | - | -

Genes: EFL83315.1, EFL83264.1